Organism: Bos taurus
Category: Metabolite Pathway / Metabolic
Propagated by homology from SMP0015690

## Reactions and transport
1. Ethanolamine + Adenosine triphosphate => Adenosine diphosphate + Hydrogen Ion + O-Phosphoethanolamine; catalysed by Choline kinase alpha (CHKA); EC 2.7.1.82
2. Cytidine triphosphate + O-Phosphoethanolamine => CDP-Ethanolamine + Pyrophosphate; catalysed by Ethanolamine-phosphate cytidylyltransferase (PCYT2); EC 2.7.7.14
3. CDP-Ethanolamine + DG(22:1(13Z)/22:6(4Z,7Z,10Z,13Z,16Z,19Z)/0:0) => Cytidine monophosphate + PE(22:1(13Z)/22:6(4Z,7Z,10Z,13Z,16Z,19Z)); catalysed by Ethanolaminephosphotransferase 1 (SELENOI)
4. Transport: PE(22:1(13Z)/22:6(4Z,7Z,10Z,13Z,16Z,19Z)) [Endoplasmic Reticulum Membrane] => PE(22:1(13Z)/22:6(4Z,7Z,10Z,13Z,16Z,19Z)) [Mitochondrial Inner Membrane]
5. PC(22:1(13Z)/22:6(4Z,7Z,10Z,13Z,16Z,19Z)) + L-Serine => PS(22:1(13Z)/22:6(4Z,7Z,10Z,13Z,16Z,19Z)) + Choline; catalysed by Phosphatidylserine synthase 1 (PTDSS1); EC 2.7.8.-
6. Transport: PS(22:1(13Z)/22:6(4Z,7Z,10Z,13Z,16Z,19Z)) [Endoplasmic Reticulum Membrane] => PS(22:1(13Z)/22:6(4Z,7Z,10Z,13Z,16Z,19Z)) [Mitochondrial Inner Membrane]
7. PS(22:1(13Z)/22:6(4Z,7Z,10Z,13Z,16Z,19Z)) => PE(22:1(13Z)/22:6(4Z,7Z,10Z,13Z,16Z,19Z)) + Carbon dioxide; catalysed by Phosphatidylserine decarboxylase proenzyme, mitochondrial (PISD)

## Linked pathways
Phosphatidylcholine Biosynthesis via PC(22:1(13Z)/22:6(4Z,7Z,10Z,13Z,16Z,19Z))

## Proteins
Phosphatidylserine decarboxylase proenzyme, mitochondrial (PISD, Q58DH2); Ethanolamine-phosphate cytidylyltransferase (PCYT2, Q5EA75); Choline kinase alpha (CHKA, F1MI39); Phosphatidylserine synthase 1 (PTDSS1, Q2KHY9); Ethanolaminephosphotransferase 1 (SELENOI, Q17QM4)

## Metabolites
Adenosine diphosphate; Adenosine triphosphate; CDP-Ethanolamine; Carbon dioxide; Choline; Cytidine monophosphate; Cytidine triphosphate; DG(22:1(13Z)/22:6(4Z,7Z,10Z,13Z,16Z,19Z)/0:0); Ethanolamine; Hydrogen Ion; L-Serine; O-Phosphoethanolamine; PC(22:1(13Z)/22:6(4Z,7Z,10Z,13Z,16Z,19Z)); PE(22:1(13Z)/22:6(4Z,7Z,10Z,13Z,16Z,19Z)); PS(22:1(13Z)/22:6(4Z,7Z,10Z,13Z,16Z,19Z)); Pyrophosphate

## Summary
Phosphatidylethanolamines (PE) are a class of phospholipids that incorporate a phosphoric acid headgroup into a diacylglycerol backbone. They are the second most abundant phospholipid in eukaryotic cell membranes, and contrary to phosphatidylcholine, it is concentrated with phosphatidylserine in the cell membrane's inner leaflet. In the visualization, all enzymes that are dark green in colour are membrane-localized. The first pathway synthesizes phosphatidylethanolamine from ethanolamine via the Kennedy pathway. First, the cytosol-localized enzyme choline/ethanolamine kinase catalyzes the conversion of choline into phosphocholine. Second, choline-phosphate cytidylyltransferase, localized to the endoplasmic reticulum membrane, catalyzes the conversion of phosphocholine to CDP-choline. Last, choline/ethanolaminephosphotransferase catalyzes phosphatidylcholine biosynthesis from CDP-choline. It requires either magnesium or manganese ions as cofactors. Phosphatidylethanolamine is also synthesized from phosphatidylserine at the mitochondrial inner membrane by phosphatidylserine decarboxylase. Phosphatidylserine, itself, is synthesized using a base-exchange reaction with phosphatidylcholine. This reaction is catalyzed by phosphatidylserine synthase which is located in the endoplasmic reticulum membrane.

## References
PMID 19393038, PMID 16305752, PMID 6859873

Pathway: Phosphatidylethanolamine Biosynthesis PE(22:1(13Z)/22:6(4Z,7Z,10Z,13Z,16Z,19Z)) (SMP0082643, PW083661)